bin_23_metaspades (gzampieri/coco_paper): Glycerophospholipid metabolism
Organism: an organism or community that the file does not name
22 reactions and 3 genes.
The model file names no subsystems; reactions are grouped by the subsystem or pathway that their identifiers have in BiGG, VMH, KEGG or MetaCyc, so a group may be only a fragment of its pathway.

reaction | equation | compartment | EC | gene rule | PMID
LPLIPAL2E160: Lysophospholipase L2 (2-acylglycerophosphoethanolamine, n-C16:0) | 2-Acyl-sn-glycero-3-phosphoethanolamine (n-C16:0) + H2O => Sn-Glycero-3-phosphoethanolamine + H+ + Hexadecanoate (n-C16:0) | cytosol | 3.1.1.5 | - | -
GPDDA2: Glycerophosphodiester phosphodiesterase (Glycerophosphoethanolamine) | Sn-Glycero-3-phosphoethanolamine + H2O => Ethanolamine + Glycerol 3-phosphate + H+ | cytosol | 3.1.4.46 | - | -
G3PAT120: Glycerol-3-phosphate acyltransferase (C12:0) | Dodecanoyl-ACP (n-C12:0ACP) + Glycerol 3-phosphate => 1-dodecanoyl-sn-glycerol 3-phosphate + Acyl carrier protein | cytosol | 2.3.1.15 | - | -
AGPAT120: 1-tetradecanoyl-sn-glycerol 3-phosphate O-acyltransferase (n-C12:0) | 1-dodecanoyl-sn-glycerol 3-phosphate + Dodecanoyl-ACP (n-C12:0ACP) => Acyl carrier protein + 1,2-didodecanoyl-sn-glycerol 3-phosphate | cytosol | 2.3.1.51 | - | -
G3PAT160: Glycerol-3-phosphate acyltransferase (C16:0) | Glycerol 3-phosphate + Palmitoyl-ACP (n-C16:0ACP) => 1-hexadecanoyl-sn-glycerol 3-phosphate + Acyl carrier protein | cytosol | 2.3.1.15 | - | -
AGPAT160: 1-hexadecanoyl-sn-glycerol 3-phosphate O-acyltransferase (n-C16:0) | 1-hexadecanoyl-sn-glycerol 3-phosphate + Palmitoyl-ACP (n-C16:0ACP) => Acyl carrier protein + 1,2-dihexadecanoyl-sn-glycerol 3-phosphate | cytosol | 2.3.1.51 | - | -
DASYN160: CDP-diacylglycerol synthetase (n-C16:0) | CTP + H+ + 1,2-dihexadecanoyl-sn-glycerol 3-phosphate => CDP-1,2-dihexadecanoylglycerol + Diphosphate | cytosol | 2.7.7.41 | - | -
PSSA160: Phosphatidylserine syntase (n-C16:0) | CDP-1,2-dihexadecanoylglycerol + L-Serine => CMP + H+ + Phosphatidylserine (dihexadecanoyl, n-C16:0) | cytosol | 2.7.8.8 | bin_23_metaspades__1_1473 | -
PSD160: Phosphatidylserine decarboxylase (n-C16:0) | H+ + Phosphatidylserine (dihexadecanoyl, n-C16:0) => CO2 + Phosphatidylethanolamine (dihexadecanoyl, n-C16:0) | cytosol | 4.1.1.65 | bin_23_metaspades__1_1472 | -
G3PAT180: Glycerol-3-phosphate acyltransferase (C18:0) | Glycerol 3-phosphate + Octadecanoyl-ACP (n-C18:0ACP) => 1-octadecanoyl-sn-glycerol 3-phosphate + Acyl carrier protein | cytosol | 2.3.1.15 | - | -
AGPAT180: 1-octadecanoyl-sn-glycerol 3-phosphate O-acyltransferase (n-C18:0) | 1-octadecanoyl-sn-glycerol 3-phosphate + Octadecanoyl-ACP (n-C18:0ACP) => Acyl carrier protein + 1,2-dioctadecanoyl-sn-glycerol 3-phosphate | cytosol | 2.3.1.51 | - | -
DASYN180: CDP-diacylglycerol synthetase (n-C18:0) | CTP + H+ + 1,2-dioctadecanoyl-sn-glycerol 3-phosphate => CDP-1,2-dioctadecanoylglycerol + Diphosphate | cytosol | 2.7.7.41 | - | -
PSSA180: Phosphatidylserine syntase (n-C18:0) | CDP-1,2-dioctadecanoylglycerol + L-Serine => CMP + H+ + Phosphatidylserine (dioctadecanoyl, n-C18:0) | cytosol | 2.7.8.8 | bin_23_metaspades__1_1473 | -
PSD180: Phosphatidylserine decarboxylase (n-C18:0) | H+ + Phosphatidylserine (dioctadecanoyl, n-C18:0) => CO2 + Phosphatidylethanolamine (dioctadecanoyl, n-C18:0) | cytosol | 4.1.1.65 | bin_23_metaspades__1_1472 | -
G3PD1: Glycerol-3-phosphate dehydrogenase (NAD) | Glycerol 3-phosphate + NAD+ <=> Dihydroxyacetone phosphate + H+ + NADH | cytosol | 1.1.1.94 | bin_23_metaspades__1_830 | -
LPLIPAL2E180: Lysophospholipase L2 (2-acylglycerophosphoethanolamine, n-C18:0) | 2-Acyl-sn-glycero-3-phosphoethanolamine (n-C18:0) + H2O => Sn-Glycero-3-phosphoethanolamine + H+ + Octadecanoate (n-C18:0) | cytosol | 3.1.1.5 | - | -
PLIPA2A120pp: Phospholipase A2 (phosphatidate, n-C12:0) (periplasm) | H2O + 1,2-didodecanoyl-sn-glycerol 3-phosphate => 1-dodecanoyl-sn-glycerol 3-phosphate + Dodecanoate (n-C12:0) + H+ | periplasm | 3.1.1.4 | - | -
LPLIPAL1A120pp: Lysophospholipase L1 (2-acylglycerophosphotidate, n-C12:0) (periplasm) | 1-dodecanoyl-sn-glycerol 3-phosphate + H2O => Dodecanoate (n-C12:0) + Glycerol 3-phosphate + H+ | periplasm | 3.1.1.5 | - | -
PLIPA2E160pp: Phospholipase A2 (phosphatidylethanolamine, n-C16:0) (periplasm) | H2O + Phosphatidylethanolamine (dihexadecanoyl, n-C16:0) => 1-Acyl-sn-glycero-3-phosphoethanolamine (n-C16:0) + H+ + Hexadecanoate (n-C16:0) | periplasm | - | - | -
LPLIPAL1E160pp: Lysophospholipase L1 (2-acylglycerophosphoethanolamine, n-C16:0) (periplasm) | 1-Acyl-sn-glycero-3-phosphoethanolamine (n-C16:0) + H2O => Sn-Glycero-3-phosphoethanolamine + H+ + Hexadecanoate (n-C16:0) | periplasm | - | - | -
PLIPA2E180pp: Phospholipase A2 (phosphatidylethanolamine, n-C18:0) (periplasm) | H2O + Phosphatidylethanolamine (dioctadecanoyl, n-C18:0) => 1-Acyl-sn-glycero-3-phosphoethanolamine (n-C18:0) + H+ + Octadecanoate (n-C18:0) | periplasm | - | - | -
LPLIPAL1E180pp: Lysophospholipase L1 (2-acylglycerophosphoethanolamine, n-C18:0) (periplasm) | 1-Acyl-sn-glycero-3-phosphoethanolamine (n-C18:0) + H2O => Sn-Glycero-3-phosphoethanolamine + H+ + Octadecanoate (n-C18:0) | periplasm | - | - | -

Genes: bin_23_metaspades__1_830, bin_23_metaspades__1_1472, bin_23_metaspades__1_1473